Flagellar assembly - Methylosinus sp. 3S-1
KEGG pathway myss02040
Organism: Methylosinus sp. 3S-1 (Prokaryotes > Bacteria > Alphaproteobacteria > Methylosinus)
Projected from a reference pathway through KEGG orthologs, so not all of it need apply to this organism.
Only part of this genome's gene assignments is listed here.
Class: Cellular Processes > Cell motility

## Genes
* flgB (Ms3S1_37030): flagellar basal-body rod protein FlgB [K02387]
* flgC (Ms3S1_37040): flagellar basal-body rod protein FlgC [K02388]
* flgH (Ms3S1_38990): flagellar L-ring protein FlgH [K02393]
* flhA (Ms3S1_38910): flagellar biosynthesis protein FlhA [K02400]
* flhB (Ms3S1_37020): flagellar biosynthesis protein FlhB [K02401]
* fliI (Ms3S1_36960): flagellum-specific ATP synthase [K02412; EC 7.4.2.8]
* fliP (Ms3S1_39010): flagellar biosynthesis protein FliP [K02419]
* motA (Ms3S1_36980): chemotaxis protein MotA [K02556]
* rpoD (Ms3S1_09470): RNA polymerase primary sigma factor [K03086]
* rpoN (Ms3S1_26220): RNA polymerase sigma-54 factor [K03092]
